Methylglyoxal Metabolism in an organism or community that the file does not name
Subsystem of SRR9221928.asm1 (Gibbons-Lab/2021_microbiome_course_data), a genome-scale metabolic model of an organism or community that the file does not name. It holds 7 reactions and 11 genes.
The model file names no subsystems; reactions are grouped by the subsystem or pathway that their identifiers have in BiGG, VMH, KEGG or MetaCyc, so a group may be only a fragment of its pathway.

- Aminoacetone + H2O + O2 -> Hydrogen peroxide + Methylglyoxal + Ammonium in the cytosol. Aminoacetone:oxygen oxidoreductase(deaminating)(flavin-containing) (EC 1.4.3.21, 1.4.3.4, 1.4.3.6), no gene assigned. Rhea 28186, 28187; KEGG R02529; MetaNetX MNXR95149.
- H+ + Methylglyoxal + Nicotinamide adenine dinucleotide phosphate - reduced -> Acetol cytosol + Nicotinamide adenine dinucleotide phosphate in the cytosol. Aldose reductase (methylglyoxal) (EC 1.1.1.-), encoded by k141_118_63 or k141_304_10 or k141_304_28 or k141_304_66 or k141_369_10 or k141_369_11 or k141_369_205. Rhea 27986, 27987; KEGG R02528; MetaNetX MNXR95788.
- H+ + Methylglyoxal + Nicotinamide adenine dinucleotide - reduced -> D-Lactaldehyde + Nicotinamide adenine dinucleotide in the cytosol. D-Lactaldehyde:NAD+ 1-oxidoreductase (EC 1.1.1.78, 1.1.1.79), encoded by k141_304_66 or k141_369_205. Rhea 24528, 24529; KEGG R02527; MetaNetX MNXR101008.
- H+ + D-Lactaldehyde + Nicotinamide adenine dinucleotide - reduced <-> (R)-Propane-1,2-diol + Nicotinamide adenine dinucleotide in the cytosol. Lacaldehyde reductase (R-propane-1,2-diol forming) (EC 1.1.1.77), encoded by k141_304_66. Rhea 23872, 23873; KEGG R03080; MetaNetX MNXR95713.
- Reduced glutathione + Methylglyoxal -> (R)-S-Lactoylglutathione in the cytosol. Lactoylglutathione lyase (EC 4.4.1.5), encoded by k141_369_61. Rhea 19069, 19070; KEGG R02530; MetaNetX MNXR100355.
- H2O + (R)-S-Lactoylglutathione -> Reduced glutathione + H+ + D-Lactate in the cytosol. Hydroxyacylglutathione hydrolase (EC 3.1.2.6), encoded by k141_122_79. Rhea 25245, 25246; KEGG R01736; MetaNetX MNXR100353.
- Dihydroxyacetone phosphate -> Methylglyoxal + Phosphate in the cytosol. Methylglyoxal synthase (EC 4.2.3.3), encoded by k141_257_61 or k141_349_205 (can also be spontaneous). Rhea 17937, 17938; KEGG R01016; MetaNetX MNXR101551.

Genes: k141_118_63, k141_304_10, k141_304_28, k141_304_66, k141_369_10, k141_369_11, k141_369_205, k141_122_79, k141_369_61, k141_257_61, k141_349_205